MetaCyc:glyoxylate cycle in an organism or community that the file does not name
Subsystem of Model Exported from COBRA Toolbox (emilpaulitz/PCM), a genome-scale metabolic model of an organism or community that the file does not name. It holds 5 reactions and 2 genes.

- Malate + NAD+ + 0.0020638 prot_G00916 → NADH + Oxaloacetate + H+, proton in the chloroplast. (S)-malate:NAD+ oxidoreductase (EC 1.1.1.37), encoded by ATTsu_0_3G43410.
- NADH + Oxaloacetate + H+, proton + 0.00214358 prot_G00916 → Malate + NAD+ in the chloroplast. (S)-malate:NAD+ oxidoreductase (reversible) (EC 1.1.1.37), encoded by ATTsu_0_3G43410.
- H2O, water + [FA0705] CoA 2:0 [Acetyl coenzyme A] + Oxaloacetate + 0.447799 prot_standard → H+, proton + Citrate + CoA in the chloroplast. acetyl-CoA:oxaloacetate C-acetyltransferase (thioester-hydrolysing) (EC 2.3.3.1, 2.3.3.3, 2.3.3.5, 2.3.3.16), no gene assigned.
- Citrate + 4.73108 prot_G00582 → H2O, water + cis-Aconitate in the chloroplast. citrate hydro-lyase (cis-aconitate-forming) (EC 4.2.1.3), encoded by ATTsu_0_2G13550.
- H2O, water + cis-Aconitate + 4.82206 prot_G00582 → Citrate in the chloroplast. citrate hydro-lyase (cis-aconitate-forming) (reversible) (EC 4.2.1.3), encoded by ATTsu_0_2G13550.